One subsystem of Model Exported from COBRA Toolbox (segrelab/Prochlorococcus_Model), a genome-scale metabolic model of Prochlorococcus marinus subsp. pastoris str. CCMP1986: 13 reactions and 17 genes.

reaction | equation | compartment | EC | gene rule | PMID
ATP:D-glucose 6-phosphotransferase | ATP + D-Glucose → ADP + D-Glucose 6-phosphate | cytoplasm | - | COBRAProtein531 [PMM1627] and COBRAProtein231 [PMM0596] | -
alpha-D-Glucose 1-phosphate 1,6-phosphomutase | D-Glucose 1-phosphate ⇌ D-Glucose 6-phosphate | cytoplasm | - | COBRAProtein22 [PMM0076] and COBRAProtein112 [PMM0278] | -
beta-D-Glucose 6-phosphate ketol-isomerase | D-Glucose 6-phosphate ⇌ D-Fructose 6-phosphate | cytoplasm | - | COBRAProtein198 [PMM0519] and COBRAProtein321 [PMM0890] | -
2-phospho-D-glycerate hydro-lyase | 2-Phospho-D-glycerate ⇌ H2O + Phosphoenolpyruvate | cytoplasm | - | COBRAProtein82 [PMM0208] | -
ATP:pyruvate 2-O-phosphotransferase | ADP + Phosphoenolpyruvate → ATP + Pyruvate | cytoplasm | - | COBRAProtein332 [PMM0912] | -
Acetaldehyde:NAD+ oxidoreductase | H2O + NAD+ + Acetaldehyde → NADH + Acetate + H+ | cytoplasm | - | COBRAProtein138 [PMM0331] | -
Acetate:CoA ligase (AMP-forming) | ATP + CoA + Acetate → Diphosphate + AMP + Acetyl_CoA | cytoplasm | - | COBRAProtein245 [PMM0619] | -
beta-D-fructose-1,6-bisphosphate D-glyceraldehyde-3-phosphate-lyase | D-Fructose 1_6-bisphosphate ⇌ Glycerone phosphate + D-Glyceraldehyde 3-phosphate | cytoplasm | - | COBRAProtein281 [PMM0767] and COBRAProtein290 [PMM0781] | -
D-glyceraldehyde-3-phosphate aldose-ketose-isomerase | D-Glyceraldehyde 3-phosphate ⇌ Glycerone phosphate | cytoplasm | - | COBRAProtein303 [PMM0829] | -
D-glyceraldehyde-3-phosphate:NAD+ oxidoreductase | NAD+ + Orthophosphate + D-Glyceraldehyde 3-phosphate ⇌ NADH + H+ + 3-Phospho-D-glyceroyl phosphate | cytoplasm | - | COBRAProtein7 [PMM0023] and COBRAProtein267 [PMM0713] | -
ATP:3-phospho-D-glycerate 1-phosphotransferase | ATP + 3-Phospho-D-glycerate ⇌ ADP + 3-Phospho-D-glyceroyl phosphate | cytoplasm | - | COBRAProtein78 [PMM0195] | -
2-Phospho-D-glycerate 2,3-phosphomutase | 2-Phospho-D-glycerate ⇌ 3-Phospho-D-glycerate | cytoplasm | - | COBRAProtein468 [PMM1434] | -
beta-D-Fructose 1,6-bisphosphate 1-phosphohydrolase | H2O + D-Fructose 1_6-bisphosphate → Orthophosphate + D-Fructose 6-phosphate | cytoplasm | - | COBRAProtein281 [PMM0767] | -

Subsystem: Glycolysis / Gluconeogenesis